A KEGG organism pathway
Organism: Salmonella bongori N268-08 (Prokaryotes > Bacteria > Enterobacteria > Salmonella)
The steps and any description are KEGG's general ones. This genome's genes are matched to them by orthology.

## Reaction sequence 1
1) Acetyl-CoA + Oxaloacetate <=> Citrate. Citrate + CoA <=> Acetyl-CoA + H2O + Oxaloacetate (R00351, EC 2.3.3.1, 2.3.3.5). Catalysed by citrate synthase: A464_698; 2-methylcitrate synthase: A464_319.
2) Citrate <=> cis-Aconitate. Citrate <=> cis-Aconitate + H2O (R01325, EC 4.2.1.3). Catalysed by aconitate hydratase: A464_1805, A464_747; aconitate hydratase 2 / 2-methylisocitrate dehydratase: A464_162.
3) cis-Aconitate <=> Isocitrate. Isocitrate <=> cis-Aconitate + H2O (R01900, EC 4.2.1.3). Catalysed by aconitate hydratase: A464_1805, A464_747; aconitate hydratase 2 / 2-methylisocitrate dehydratase: A464_162.
4) Isocitrate => Glyoxylate. Isocitrate <=> Succinate + Glyoxylate (R00479, EC 4.1.3.1). Catalysed by isocitrate/methylisocitrate lyase: A464_4194.
5) Acetyl-CoA + Glyoxylate <=> (S)-Malate. (S)-Malate + CoA <=> Acetyl-CoA + H2O + Glyoxylate (R00472, EC 2.3.3.9). Catalysed by malate synthase: A464_4193.
6) (S)-Malate <=> Oxaloacetate. (S)-Malate + NAD+ <=> Oxaloacetate + NADH + H+ (R00342, EC 1.1.1.37). Catalysed by malate dehydrogenase: A464_3437.

## Further reactions
- Acetyl-CoA => Acetoacetyl-CoA. 2 Acetyl-CoA <=> CoA + Acetoacetyl-CoA (R00238, EC 2.3.1.9). Catalysed by acetyl-CoA C-acetyltransferase: A464_3037.
- (R)-Methylmalonyl-CoA <=> Succinyl-CoA (R00833, EC 5.4.99.2). Catalysed by methylmalonyl-CoA mutase: A464_3075.
- 2-Phosphoglycolate => Glycolate. 2-Phosphoglycolate + H2O <=> Glycolate + Orthophosphate (R01334, EC 3.1.3.18). Catalysed by phosphoglycolate phosphatase: A464_3559.
- Hydrogen peroxide => Oxygen. 2 Hydrogen peroxide <=> Oxygen + 2 H2O (R00009, EC 1.11.1.6). Catalysed by catalase: A464_1273.
- Glycine => L-Serine. 5,10-Methylenetetrahydrofolate + Glycine + H2O <=> Tetrahydrofolate + L-Serine (R00945, EC 2.1.2.1). Catalysed by glycine hydroxymethyltransferase: A464_2667.
- Hydroxypyruvate => D-Glycerate. D-Glycerate + NAD+ <=> Hydroxypyruvate + NADH + H+ (R01388, EC 1.1.1.81). Catalysed by glyoxylate/hydroxypyruvate/2-ketogluconate reductase: A464_3730; glyoxylate/hydroxypyruvate reductase: A464_1067.
- Hydroxypyruvate => D-Glycerate. D-Glycerate + NADP+ <=> Hydroxypyruvate + NADPH + H+ (R01392, EC 1.1.1.79, 1.1.1.81). Catalysed by glyoxylate/hydroxypyruvate/2-ketogluconate reductase: A464_3730; glyoxylate/hydroxypyruvate reductase: A464_1067.
- Glycine => Ammonia. Glycine + Tetrahydrofolate + NAD+ <=> 5,10-Methylenetetrahydrofolate + Ammonia + CO2 + NADH + H+ (R01221, EC 1.4.1.27). Catalysed by glycine cleavage system P protein (glycine dehydrogenase): A464_3063; dihydrolipoyl dehydrogenase: A464_158; glycine cleavage system T protein (aminomethyltransferase): A464_3065; glycine cleavage system H protein: A464_3064.
- Formate <=> CO2. Formate + NAD+ <=> H+ + CO2 + NADH (R00519, EC 1.17.1.9). Catalysed by formate dehydrogenase major subunit: A464_4075, A464_4077; formate dehydrogenase iron-sulfur subunit: A464_4074; formate dehydrogenase subunit gamma: A464_4073.
- Glycolate <=> Glyoxylate. Glycolate + NADP+ <=> Glyoxylate + NADPH + H+ (R00465, EC 1.1.1.79). Catalysed by glyoxylate/hydroxypyruvate/2-ketogluconate reductase: A464_3730; glyoxylate/hydroxypyruvate reductase: A464_1067.
- L-Glutamate => L-Glutamine. ATP + L-Glutamate + Ammonia <=> ADP + Orthophosphate + L-Glutamine (R00253, EC 6.3.1.2). Catalysed by glutamine synthetase: A464_4055.
- D-Glycerate <=> 2-Hydroxy-3-oxopropanoate. D-Glycerate + NAD+ <=> 2-Hydroxy-3-oxopropanoate + NADH + H+ (R01745, EC 1.1.1.60). Catalysed by 2-hydroxy-3-oxopropionate reductase: A464_3334.
- D-Glycerate <=> 2-Hydroxy-3-oxopropanoate. D-Glycerate + NADP+ <=> 2-Hydroxy-3-oxopropanoate + NADPH + H+ (R01747, EC 1.1.1.60). Catalysed by 2-hydroxy-3-oxopropionate reductase: A464_3334.
- D-Glycerate => 2-Phospho-D-glycerate. D-Glycerate + ATP <=> 2-Phospho-D-glycerate + ADP (R08572, EC 2.7.1.165). Catalysed by glycerate 2-kinase: A464_2605, A464_2983, A464_3333.
- Acetate => Acetyl-CoA. ATP + Acetate + CoA <=> AMP + Diphosphate + Acetyl-CoA (R00235, EC 6.2.1.1). Catalysed by acetyl-CoA synthetase: A464_4269.
- (R,R)-Tartaric acid <=> Oxaloacetate. (R,R)-Tartaric acid <=> Oxaloacetate + H2O (R00339, EC 4.2.1.32). Catalysed by L(+)-tartrate dehydratase alpha subunit: A464_3241; L(+)-tartrate dehydratase beta subunit: A464_3242.
- 4-Hydroxy-2-oxoglutarate <=> Pyruvate + Glyoxylate (R00470, EC 4.1.3.42). Catalysed by 2-dehydro-3-deoxyphosphogluconate aldolase / (4S)-4-hydroxy-2-oxoglutarate aldolase: A464_1972.
- N-Formylderivatives => Formate. 10-Formyltetrahydrofolate + H2O <=> Formate + Tetrahydrofolate (R00944, EC 3.5.1.10). Catalysed by formyltetrahydrofolate deformylase: A464_1854.

This pathway is Glyoxylate and dicarboxylate metabolism - Salmonella bongori N268-08.
KEGG pathway sbz00630
Class: Metabolism > Carbohydrate metabolism

## Modules complete in this genome
- Glyoxylate cycle (M00012)
- Glycine cleavage system (M00621)
